# Phospholipid Biosynthesis CL(14:1(11Z)/18:1(9Z)/20:0/20:1(11Z)) (PW759568)

Organism: Escherichia coli
Category: Metabolic

## Summary
Phospholipids are membrane components in E. coli. The major phospholipids of E. coli are phosphatidylethanolamine, phosphatidylglycerol and cardiolipin. All phospholipids contain sn-glycerol-3-phosphate esterified with fatty acids at the sn-1 and sn-2 positions. The reaction starts from a glycerone phosphate (dihydroxyacetone phosphate) produced in glycolysis. The glycerone phosphate is transformed to a sn-glycerol 3-phosphate (glycerol 3 phosphate) by NADPH driven glycerol-3-phosphate dehydrogenase. Sn-glycerol 3-phosphate is transformed to a 1-acyl-sn-glycerol 3-phosphate(1-oleyl-2-lyso-phosphatidate , 1-palmitoylglycerol 3-phosphate , 1-stearoyl-sn-glycerol 3-phosphate). This can be achieve by a sn-glycerol-3-phosphate 1-0-acyltransferase that interacts either with a long-chain acyl-CoA or with an acyl-[acp]. The 1-acyl-sn-glycerol 3-phosphate is transformed into a 1,2-diacyl-sn-glycerol 3-phosphate through a 1-acylglycerol-3-phosphate O-acyltransferase. This compound is then converted into a CPD-diacylglycerol through a CTP (phosphatidate cytididyltransferase. CPD-diacylglycerol can be transformed either to a L-1-phosphatidylserine or a L-1-phosphatidylglycerol-phosphate through a phosphatidylserine synthase or a phosphatidylglycerophosphate synthase respectively. The L-1-phosphatidylserine transforms into L-1-phosphatidylethanolamine through a phosphatidylserine decarboxylase, o the other hand L-1-phosphatidylglycerol-phosphate gets transformed into a L-1-phosphatidyl-glycerol through a phosphatidylglycerophosphatase. These 2 products combines produce a cardiolipin and a ethanolamine. The L-1 phosphatidyl-glycerol can also interact with cardiolipin synthase resulting in a glycerol and a cardiolipin.

## Reactions among these elements
1. Dihydroxyacetone phosphate + Hydrogen Ion + NADPH => NADP + Glycerol 3-phosphate; enzyme: glycerol-3-phosphate dehydrogenase (aerobic) (gpsA)
2. CDP-DG(14:1(11Z)/18:1(9Z)) + Glycerol 3-phosphate => PGP(14:1(11Z)/18:1(9Z)) + Hydrogen Ion + Cytidine monophosphate; enzyme: CDP-diacylglycerol--glycerol-3-phosphate 3-phosphatidyltransferase

## Proteins
Glycerol-3-phosphate dehydrogenase [NAD(P)+] (gpsA, P0A6S7); Glycerol-3-phosphate acyltransferase (plsB, P0A7A7); 1-acyl-sn-glycerol-3-phosphate acyltransferase (plsC, P26647); Phosphatidate cytidylyltransferase (cdsA, P0ABG1); CDP-diacylglycerol--serine O-phosphatidyltransferase (pssA, P23830); Phosphatidylserine decarboxylase proenzyme (psd, P0A8K1); CDP-diacylglycerol--glycerol-3-phosphate 3-phosphatidyltransferase (pgsA, P0ABF8); Phosphatidylglycerophosphatase B (pgpB, P0A924); Phosphatidylglycerophosphatase A (pgpA, P18200); Cardiolipin synthase C (clsC, P75919)

## Metabolites
Carbon dioxide; CDP-DG(14:1(11Z)/18:1(9Z)); Coenzyme A; Cytidine monophosphate; Cytidine triphosphate; DG(14:1(11Z)/18:1(9Z)/0:0); Dihydroxyacetone phosphate; Ethanolamine; Glycerol 3-phosphate; Hydrogen Ion; L-Serine; LysoPA(14:1(11Z)/0:0); NADP; NADPH; Oleoyl-CoA; PE(14:1(11Z)/18:1(9Z)); PG(14:1(11Z)/18:1(9Z)); PGP(14:1(11Z)/18:1(9Z)); Phosphate; PS(14:1(11Z)/18:1(9Z)); Pyrophosphate; Water

## References
PMID 26443744